One subsystem of Lactobacillus salivarius strain KLA005 (Tjmoutinho/Lactobacillus), a genome-scale metabolic model of Ligilactobacillus salivarius: 3 reactions and 3 genes.
The model file names no subsystems; reactions are grouped by the subsystem or pathway that their identifiers have in BiGG, VMH, KEGG or MetaCyc, so a group may be only a fragment of its pathway.

reaction | equation | compartment | EC | gene rule | PMID
alanine racemase | L-Alanine ⇌ D-Alanine | cytosol | 5.1.1.1 | 1624__SBML_DOTeSBML_DOT__peg_._1913 or 1624__SBML_DOTeSBML_DOT__peg_._41 | -
D-Alanine:2-oxoglutarate aminotransferase | 2-Oxoglutarate + D-Alanine ⇌ Pyruvate + D-Glutamate | cytosol | 2.6.1.21 | 1624__SBML_DOTeSBML_DOT__peg_._546 | -
D-AlanineD-Alanine ligase (ADP-forming) | ATP + 2 D-Alanine → ADP + Phosphate + H+ + Ala-Ala | cytosol | 6.3.2.4 | - | -

Genes: 1624__SBML_DOTeSBML_DOT__peg_._546, 1624__SBML_DOTeSBML_DOT__peg_._1913, 1624__SBML_DOTeSBML_DOT__peg_._41

Subsystem: D-Alanine metabolism